One subsystem of SRR9205717.asm1 (Gibbons-Lab/2021_microbiome_course_data), a genome-scale metabolic model of an organism or community that the file does not name: 226 reactions and 84 genes (part 2 of 2).
The model file names no subsystems; reactions are grouped by the subsystem or pathway that their identifiers have in BiGG, VMH, KEGG or MetaCyc, so a group may be only a fragment of its pathway.

123. Nitrate transport in via proton symport (periplasm)
   H+ [periplasm] + Nitrate [periplasm] => H+ [cytosol] + Nitrate [cytosol]
   Genes: k141_95_272

124. Phosphatidate transport via ABC system (n-C12:0, periplasm)
   ATP [cytosol] + H2O [cytosol] + 1,2-didodecanoyl-sn-glycerol 3-phosphate [cytosol] => ADP [cytosol] + H+ [cytosol] + 1,2-didodecanoyl-sn-glycerol 3-phosphate [periplasm] + Phosphate [cytosol]
   Genes: k141_65_45

125. Phosphatidate transport via ABC system (n-C14:0, periplasm)
   ATP [cytosol] + H2O [cytosol] + 1,2-ditetradecanoyl-sn-glycerol 3-phosphate [cytosol] => ADP [cytosol] + H+ [cytosol] + 1,2-ditetradecanoyl-sn-glycerol 3-phosphate [periplasm] + Phosphate [cytosol]
   Genes: k141_65_45

126. Phosphatidate transport via ABC system (n-C14:1, periplasm)
   ATP [cytosol] + H2O [cytosol] + 1,2-ditetradec-7-enoyl-sn-glycerol 3-phosphate [cytosol] => ADP [cytosol] + H+ [cytosol] + 1,2-ditetradec-7-enoyl-sn-glycerol 3-phosphate [periplasm] + Phosphate [cytosol]
   Genes: k141_65_45

127. Phosphatidate transport via ABC system (n-C16:0, periplasm)
   ATP [cytosol] + H2O [cytosol] + 1,2-dihexadecanoyl-sn-glycerol 3-phosphate [cytosol] => ADP [cytosol] + H+ [cytosol] + 1,2-dihexadecanoyl-sn-glycerol 3-phosphate [periplasm] + Phosphate [cytosol]
   Genes: k141_65_45

128. Phosphatidate transport via ABC system (n-C16:1, periplasm)
   ATP [cytosol] + H2O [cytosol] + 1,2-dihexadec-9-enoyl-sn-glycerol 3-phosphate [cytosol] => ADP [cytosol] + H+ [cytosol] + 1,2-dihexadec-9-enoyl-sn-glycerol 3-phosphate [periplasm] + Phosphate [cytosol]
   Genes: k141_65_45

129. Phosphatidate transport via ABC system (n-C18:0, periplasm)
   ATP [cytosol] + H2O [cytosol] + 1,2-dioctadecanoyl-sn-glycerol 3-phosphate [cytosol] => ADP [cytosol] + H+ [cytosol] + 1,2-dioctadecanoyl-sn-glycerol 3-phosphate [periplasm] + Phosphate [cytosol]
   Genes: k141_65_45

130. Phosphatidate transport via ABC system (n-C18:1, periplasm)
   ATP [cytosol] + H2O [cytosol] + 1,2-dioctadec-11-enoyl-sn-glycerol 3-phosphate [cytosol] => ADP [cytosol] + H+ [cytosol] + 1,2-dioctadec-11-enoyl-sn-glycerol 3-phosphate [periplasm] + Phosphate [cytosol]
   Genes: k141_65_45

131. Phosphatidylethanolamine transport via ABC system (n-C12:0, periplasm)
   ATP [cytosol] + H2O [cytosol] + Phosphatidylethanolamine (didodecanoyl, n-C12:0) [cytosol] => ADP [cytosol] + H+ [cytosol] + Phosphatidylethanolamine (didodecanoyl, n-C12:0) [periplasm] + Phosphate [cytosol]
   Genes: k141_65_45

132. Phosphatidylethanolamine transport via ABC system (n-C14:0, periplasm)
   ATP [cytosol] + H2O [cytosol] + Phosphatidylethanolamine (ditetradecanoyl, n-C14:0) [cytosol] => ADP [cytosol] + H+ [cytosol] + Phosphatidylethanolamine (ditetradecanoyl, n-C14:0) [periplasm] + Phosphate [cytosol]
   Genes: k141_65_45

133. Phosphatidylethanolamine transport via ABC system (n-C14:1, periplasm)
   ATP [cytosol] + H2O [cytosol] + Phosphatidylethanolamine (ditetradec-7-enoyl, n-C14:1) [cytosol] => ADP [cytosol] + H+ [cytosol] + Phosphatidylethanolamine (ditetradec-7-enoyl, n-C14:1) [periplasm] + Phosphate [cytosol]
   Genes: k141_65_45

134. Phosphatidylethanolamine transport via ABC system (n-C16:1, periplasm)
   ATP [cytosol] + H2O [cytosol] + Phosphatidylethanolamine (dihexadec-9enoyl, n-C16:1) [cytosol] => ADP [cytosol] + H+ [cytosol] + Phosphatidylethanolamine (dihexadec-9enoyl, n-C16:1) [periplasm] + Phosphate [cytosol]
   Genes: k141_65_45

135. Phosphatidylethanolamine transport via ABC system (n-C18:0, periplasm)
   ATP [cytosol] + H2O [cytosol] + Phosphatidylethanolamine (dioctadecanoyl, n-C18:0) [cytosol] => ADP [cytosol] + H+ [cytosol] + Phosphatidylethanolamine (dioctadecanoyl, n-C18:0) [periplasm] + Phosphate [cytosol]
   Genes: k141_65_45

136. Phosphatidylethanolamine transport via ABC system (n-C18:1, periplasm)
   ATP [cytosol] + H2O [cytosol] + Phosphatidylethanolamine (dioctadec-11-enoyl, n-C18:1) [cytosol] => ADP [cytosol] + H+ [cytosol] + Phosphatidylethanolamine (dioctadec-11-enoyl, n-C18:1) [periplasm] + Phosphate [cytosol]
   Genes: k141_65_45

137. Phosphatidylglycerol transport via ABC system (n-C12:0, periplasm)
   ATP [cytosol] + H2O [cytosol] + Phosphatidylglycerol (didodecanoyl, n-C12:0) [cytosol] => ADP [cytosol] + H+ [cytosol] + Phosphatidylglycerol (didodecanoyl, n-C12:0) [periplasm] + Phosphate [cytosol]
   Genes: k141_65_45

138. Phosphatidylglycerol transport via ABC system (n-C14:0, periplasm)
   ATP [cytosol] + H2O [cytosol] + Phosphatidylglycerol (ditetradecanoyl, n-C14:0) [cytosol] => ADP [cytosol] + H+ [cytosol] + Phosphatidylglycerol (ditetradecanoyl, n-C14:0) [periplasm] + Phosphate [cytosol]
   Genes: k141_65_45

139. Phosphatidylglycerol transport via ABC system (n-C14:1, periplasm)
   ATP [cytosol] + H2O [cytosol] + Phosphatidylglycerol (ditetradec-7-enoyl, n-C14:1) [cytosol] => ADP [cytosol] + H+ [cytosol] + Phosphatidylglycerol (ditetradec-7-enoyl, n-C14:1) [periplasm] + Phosphate [cytosol]
   Genes: k141_65_45

140. Phosphatidylglycerol transport via ABC system (n-C16:0, periplasm)
   ATP [cytosol] + H2O [cytosol] + Phosphatidylglycerol (dihexadecanoyl, n-C16:0) [cytosol] => ADP [cytosol] + H+ [cytosol] + Phosphatidylglycerol (dihexadecanoyl, n-C16:0) [periplasm] + Phosphate [cytosol]
   Genes: k141_65_45

141. Phosphatidylglycerol transport via ABC system (n-C16:1, periplasm)
   ATP [cytosol] + H2O [cytosol] + Phosphatidylglycerol (dihexadec-9-enoyl, n-C16:1) [cytosol] => ADP [cytosol] + H+ [cytosol] + Phosphatidylglycerol (dihexadec-9-enoyl, n-C16:1) [periplasm] + Phosphate [cytosol]
   Genes: k141_65_45

142. Phosphatidylglycerol transport via ABC system (n-C18:0, periplasm)
   ATP [cytosol] + H2O [cytosol] + Phosphatidylglycerol (dioctadecanoyl, n-C18:0) [cytosol] => ADP [cytosol] + H+ [cytosol] + Phosphatidylglycerol (dioctadecanoyl, n-C18:0) [periplasm] + Phosphate [cytosol]
   Genes: k141_65_45

143. Phosphatidylglycerol transport via ABC system (n-C18:1, periplasm)
   ATP [cytosol] + H2O [cytosol] + Phosphatidylglycerol (dioctadec-11-enoyl, n-C18:1) [cytosol] => ADP [cytosol] + H+ [cytosol] + Phosphatidylglycerol (dioctadec-11-enoyl, n-C18:1) [periplasm] + Phosphate [cytosol]
   Genes: k141_65_45

144. Phosphatidylglycerophosphate transport via ABC system (n-C12:0, periplasm)
   ATP [cytosol] + H2O [cytosol] + Phosphatidylglycerophosphate (didodecanoyl, n-C12:0) [cytosol] => ADP [cytosol] + H+ [cytosol] + Phosphatidylglycerophosphate (didodecanoyl, n-C12:0) [periplasm] + Phosphate [cytosol]
   Genes: k141_65_45

145. Phosphatidylglycerophosphate transport via ABC system (n-C14:0, periplasm)
   ATP [cytosol] + H2O [cytosol] + Phosphatidylglycerophosphate (ditetradecanoyl, n-C14:0) [cytosol] => ADP [cytosol] + H+ [cytosol] + Phosphatidylglycerophosphate (ditetradecanoyl, n-C14:0) [periplasm] + Phosphate [cytosol]
   Genes: k141_65_45

146. Phosphatidylglycerophosphate transport via ABC system (n-C14:1, periplasm)
   ATP [cytosol] + H2O [cytosol] + Phosphatidylglycerophosphate (ditetradec-7-enoyl, n-C14:1) [cytosol] => ADP [cytosol] + H+ [cytosol] + Phosphatidylglycerophosphate (ditetradec-7-enoyl, n-C14:1) [periplasm] + Phosphate [cytosol]
   Genes: k141_65_45

147. Phosphatidylglycerophosphate transport via ABC system (n-C16:0, periplasm)
   ATP [cytosol] + H2O [cytosol] + Phosphatidylglycerophosphate (dihexadecanoyl, n-C16:0) [cytosol] => ADP [cytosol] + H+ [cytosol] + Phosphatidylglycerophosphate (dihexadecanoyl, n-C16:0) [periplasm] + Phosphate [cytosol]
   Genes: k141_65_45

148. Phosphatidylglycerophosphate transport via ABC system (n-C16:1, periplasm)
   ATP [cytosol] + H2O [cytosol] + Phosphatidylglycerophosphate (dihexadec-9-enoyl, n-C16:1) [cytosol] => ADP [cytosol] + H+ [cytosol] + Phosphatidylglycerophosphate (dihexadec-9-enoyl, n-C16:1) [periplasm] + Phosphate [cytosol]
   Genes: k141_65_45

149. Phosphatidylglycerophosphate transport via ABC system (n-C18:0, periplasm)
   ATP [cytosol] + H2O [cytosol] + Phosphatidylglycerophosphate (dioctadecanoyl, n-C18:0) [cytosol] => ADP [cytosol] + H+ [cytosol] + Phosphatidylglycerophosphate (dioctadecanoyl, n-C18:0) [periplasm] + Phosphate [cytosol]
   Genes: k141_65_45

150. Phosphatidylglycerophosphate transport via ABC system (n-C18:1, periplasm)
   ATP [cytosol] + H2O [cytosol] + Phosphatidylglycerophosphate (dioctadec-11-enoyl, n-C18:1) [cytosol] => ADP [cytosol] + H+ [cytosol] + Phosphatidylglycerophosphate (dioctadec-11-enoyl, n-C18:1) [periplasm] + Phosphate [cytosol]
   Genes: k141_65_45

151. Phosphate transport in via three Na+ symporter (periplasm)
   3 Sodium [periplasm] + Phosphate [periplasm] => 3 Sodium [cytosol] + Phosphate [cytosol]
   Genes: k141_8_63

152. Inorganic diphosphatase (one proton translocation) (periplasm), EC 3.6.1.1
   H2O [cytosol] + Diphosphate [cytosol] => H+ [periplasm] + 2 Phosphate [cytosol]
   Genes: k141_65_75

153. L-Prolinylglycine (Pro-Gly) transport via ABC system (periplasm)
   ATP [cytosol] + H2O [cytosol] + L-Prolinylglycine [periplasm] => ADP [cytosol] + H+ [cytosol] + Phosphate [cytosol] + L-Prolinylglycine [cytosol]
   Genes: k141_113_20

154. L-proline transport via ABC system (periplasm)
   ATP [cytosol] + H2O [cytosol] + L-Proline [periplasm] => ADP [cytosol] + H+ [cytosol] + Phosphate [cytosol] + L-Proline [cytosol]
   Genes: k141_23_136 or k141_83_13 or k141_8_37 or (k141_83_13 and k141_83_14)

155. Putrescine transport via ABC system (periplasm), EC 3.6.3.31
   ATP [cytosol] + H2O [cytosol] + Putrescine [periplasm] => ADP [cytosol] + H+ [cytosol] + Phosphate [cytosol] + Putrescine [cytosol]
   Genes: k141_98_11 or k141_98_13 or (k141_109_45 and k141_98_13) or (k141_98_11 and k141_98_12) or (k141_98_11 and k141_98_13) or (k141_109_45 and k141_98_12 and k141_98_13) or (k141_65_69 and k141_98_12 and k141_98_13) or (k141_98_11 and k141_98_12 and k141_98_13)

156. P methyltoluene passive diffusion
   P-methyltoluene [periplasm] => P-methyltoluene [cytosol]

157. R 3 Hydroxy acid transport diffusion C50   periplasm
   3 Hydroxypentanoic acid [periplasm] <=> 3 Hydroxypentanoic acid [cytosol]

158. R 3 Hydroxy acid transport diffusion C70   periplasm
   3 hydroxyheptanoic acid [periplasm] <=> 3 hydroxyheptanoic acid [cytosol]

159. R 3 Hydroxyphenyl acid transport diffusion C100   periplasm
   3 Hydroxy 10 phenyldecanoic acid [periplasm] <=> 3 Hydroxy 10 phenyldecanoic acid [cytosol]

160. R 3 Hydroxyphenyl acid transport diffusion C50   periplasm
   3 Hydroxy 5 phenylpentanoic acic [periplasm] <=> 3 Hydroxy 5 phenylpentanoic acic [cytosol]

161. R 3 Hydroxyphenyl acid transport diffusion C60   periplasm
   3 Hydroxy 6 phenylhexanoic acid [periplasm] <=> 3 Hydroxy 6 phenylhexanoic acid [cytosol]

162. R 3 Hydroxyphenyl acid transport diffusion C70   periplasm
   3 Hydroxy 7 phenylheptanoic acid [periplasm] <=> 3 Hydroxy 7 phenylheptanoic acid [cytosol]

163. R 3 Hydroxyphenyl acid transport diffusion C80   periplasm
   3 Hydroxy 8 phenyloctanoic acid [periplasm] <=> 3 Hydroxy 8 phenyloctanoic acid [cytosol]

164. R 3 Hydroxyphenyl acid transport diffusion C90   periplasm
   3 Hydroxy 9 phenylnonanoic acid [periplasm] <=> 3 Hydroxy 9 phenylnonanoic acid [cytosol]

165. D-ribose transport via ABC system (periplasm), EC 3.6.3.17
   ATP [cytosol] + H2O [cytosol] + D-Ribose [periplasm] => ADP [cytosol] + H+ [cytosol] + Phosphate [cytosol] + D-Ribose [cytosol]
   Genes: k141_40_93 or k141_98_158

166. L-rhamnose transport via proton symport (periplasm)
   H+ [periplasm] + L-Rhamnose [periplasm] => H+ [cytosol] + L-Rhamnose [cytosol]
   Genes: k141_65_417

167. Salmochelin S4 transport via ABC system periplasm
   ATP [cytosol] + H2O [cytosol] + Salmochelin-S4 [cytosol] => ADP [cytosol] + H+ [cytosol] + Phosphate [cytosol] + Salmochelin-S4 [periplasm]
   Genes: k141_65_45

168. Sulfite transport via ABC system (periplasm)
   ATP [cytosol] + H2O [cytosol] + Sulfite [periplasm] => ADP [cytosol] + H+ [cytosol] + Phosphate [cytosol] + Sulfite [cytosol]
   Genes: k141_109_45 or k141_95_18

169. Sulfate transport via sodium symport
   Sodium [periplasm] + Sulfate [periplasm] => Sodium [cytosol] + Sulfate [cytosol]
   Genes: k141_98_93

170. Sucrose transport via PEP:Pyr  (periplasm)
   Phosphoenolpyruvate [cytosol] + Sucrose [periplasm] => Pyruvate [cytosol] + Sucrose 6-phosphate [cytosol]
   Genes: k141_98_255

171. D-tartrate transport via proton symport (3 H) (periplasm)
   3 H+ [periplasm] + D-tartrate [periplasm] => 3 H+ [cytosol] + D-tartrate [cytosol]
   Genes: k141_8_466

172. Thymidine transport in via proton symport (periplasm)
   H+ [periplasm] + Thymidine [periplasm] => H+ [cytosol] + Thymidine [cytosol]
   Genes: k141_67_7

173. L-threonine transport via ABC system (periplasm)
   ATP [cytosol] + H2O [cytosol] + L-Threonine [periplasm] => ADP [cytosol] + H+ [cytosol] + Phosphate [cytosol] + L-Threonine [cytosol]
   Genes: k141_95_16 or (k141_95_16 and k141_98_158)

174. Trinitrotoluene transport via diffusion  periplasm to cytosol  irreversible
   2 4 6 Trinitrotoluene [periplasm] => 2 4 6 Trinitrotoluene [cytosol]

175. Toluene transport via diffusion
   Toluene [periplasm] => Toluene [cytosol]

176. Trehalose transport via PEP:Pyr PTS (periplasm), EC 2.7.1.69
   Phosphoenolpyruvate [cytosol] + Trehalose [periplasm] => Pyruvate [cytosol] + Alpha,alpha'-Trehalose 6-phosphate [cytosol]
   Genes: k141_98_255

177. Tetracycline transport
   H+ [periplasm] + Tetracycline [periplasm] => H+ [cytosol] + Tetracycline [cytosol]

178. Uracil transport in via proton symport (periplasm)
   H+ [periplasm] + Uracil [periplasm] => H+ [cytosol] + Uracil [cytosol]
   Genes: k141_13_40 or k141_98_285

179. Urea transport via facilitate diffusion (periplasm)
   Urea [periplasm] <=> Urea [cytosol]
   Genes: k141_104_58

180. Uridine transport in via proton symport (periplasm)
   H+ [periplasm] + Uridine [periplasm] => H+ [cytosol] + Uridine [cytosol]
   Genes: k141_67_7

181. L-valine transport via ABC system (periplasm)
   ATP [cytosol] + H2O [cytosol] + L-Valine [periplasm] => ADP [cytosol] + H+ [cytosol] + Phosphate [cytosol] + L-Valine [cytosol]
   Genes: k141_130_81 or k141_8_37 or k141_95_16 or (k141_23_136 and k141_95_16) or (k141_95_16 and k141_98_158)

182. Xanthine transport in via proton symport (periplasm)
   H+ [periplasm] + Xanthine [periplasm] => H+ [cytosol] + Xanthine [cytosol]
   Genes: k141_13_40 or k141_98_285

183. Xanthosine transport via proton symport (periplasm)
   H+ [periplasm] + Xanthosine [periplasm] => H+ [cytosol] + Xanthosine [cytosol]
   Genes: k141_67_7

184. D-xylose transport in via proton symport (periplasm)
   H+ [periplasm] + D-Xylose [periplasm] => H+ [cytosol] + D-Xylose [cytosol]
   Genes: k141_101_111 or k141_113_143 or k141_8_220

185. 4-hydroxybenzoate transport out via antiporter
   4-Hydroxybenzoate [cytosol] + H+ [periplasm] => 4-Hydroxybenzoate [periplasm] + H+ [cytosol]
   Genes: k141_8_426

186. UHBZ1t LPAREN pp RPAREN
   4-Hydroxybenzoate [periplasm] + H+ [periplasm] => 4-Hydroxybenzoate [cytosol] + H+ [cytosol]

187. Autoinducer-2 ABC transporter
   ATP [cytosol] + H2O [cytosol] + (2R,4S)-2-methyl-2,3,3,4-tetrahydroxytetrahydrofuran [periplasm] => ADP [cytosol] + H+ [cytosol] + (2R,4S)-2-methyl-2,3,3,4-tetrahydroxytetrahydrofuran [cytosol] + Phosphate [cytosol]
   Genes: k141_98_158

188. Quorum signal AI-2 exporter
   (2R,4S)-2-methyl-2,3,3,4-tetrahydroxytetrahydrofuran [cytosol] => (2R,4S)-2-methyl-2,3,3,4-tetrahydroxytetrahydrofuran [periplasm]

189. L-arabinose transport via proton symport (periplasm)
   L-Arabinose [periplasm] + H+ [periplasm] => L-Arabinose [cytosol] + H+ [cytosol]
   Genes: k141_101_111 or k141_23_99

190. L-arabinose transport via proton antiport (periplasm)
   L-Arabinose [cytosol] + H+ [periplasm] => L-Arabinose [periplasm] + H+ [cytosol]
   Genes: k141_119_19

191. Arsenate reversible transport via symport (periplasm)
   Arsenate [periplasm] + H+ [periplasm] => Arsenate [cytosol] + H+ [cytosol]
   Genes: k141_69_46

192. Arsenate transporter via sodium antiport (periplasm)
   Arsenate [cytosol] + Sodium [periplasm] => Arsenate [periplasm] + Sodium [cytosol]

193. Lysine/Cadaverine antiporter (periplasm)
   1,5-Diaminopentane [cytosol] + H+ [periplasm] + L-Lysine [periplasm] => 1,5-Diaminopentane [periplasm] + H+ [cytosol] + L-Lysine [cytosol]

194. L-lysine transport out via proton antiport (cytoplasm to periplasm)
   H+ [periplasm] + L-Lysine [cytosol] => H+ [cytosol] + L-Lysine [periplasm]
   Genes: k141_98_331

195. Cadmium (Cd+2) transport out via proton antiport (periplasm)
   Cadmium [cytosol] + H+ [periplasm] + Potassium [periplasm] => Cadmium [periplasm] + H+ [cytosol] + Potassium [cytosol]
   Genes: k141_95_167 or (k141_40_95 and k141_98_279)

196. Ammonium transport out via K+ antiport (periplasm)
   Potassium [cytosol] + Ammonium [periplasm] => Potassium [periplasm] + Ammonium [cytosol]
   Genes: k141_98_100

197. Cobalt transport out via proton antiporter (periplasm)
   Co2+ [cytosol] + H+ [periplasm] + Potassium [periplasm] => Co2+ [periplasm] + H+ [cytosol] + Potassium [cytosol]
   Genes: k141_95_167 or (k141_40_95 and k141_98_279)

198. Iron(II) transport out via antiport (periplasm)
   Fe2+ [cytosol] + H+ [periplasm] + Potassium [periplasm] => Fe2+ [periplasm] + H+ [cytosol] + Potassium [cytosol]
   Genes: k141_95_167 or (k141_40_95 and k141_98_279)

199. Iron (II) transport via ABC system (GTP) (periplasm)
   Fe2+ [periplasm] + GTP [cytosol] + H2O [cytosol] => Fe2+ [cytosol] + GDP [cytosol] + H+ [cytosol] + Phosphate [cytosol]
   Genes: k141_130_147

200. H+/K+ gastric/non-gastric P-ATPase and ABC ATPase (periplasm), EC 3.6.3.10, 3.6.3.12
   ATP [cytosol] + H2O [cytosol] + Potassium [periplasm] => ADP [cytosol] + H+ [periplasm] + Potassium [cytosol] + Phosphate [cytosol]
   Genes: k141_72_15 and k141_72_16 and k141_72_17

201. Nickel transport out via antiport (periplasm)
   H+ [periplasm] + Potassium [periplasm] + Nickel [cytosol] => H+ [cytosol] + Potassium [cytosol] + Nickel [periplasm]
   Genes: k141_95_167 or (k141_40_95 and k141_98_279)

202. Zinc transport out via antiport (periplasm)
   H+ [periplasm] + Potassium [periplasm] + Zinc [cytosol] => H+ [cytosol] + Potassium [cytosol] + Zinc [periplasm]
   Genes: k141_95_167 or (k141_40_95 and k141_98_279)

203. D-carnitine transport via ABC system (periplasm)
   ATP [cytosol] + D-Carnitine [periplasm] + H2O [cytosol] => ADP [cytosol] + D-Carnitine [cytosol] + H+ [cytosol] + Phosphate [cytosol]
   Genes: k141_83_13 and k141_83_14

204. L-carnitine/D-carnitine antiporter (periplasm)
   D-Carnitine [cytosol] + L-Carnitine [periplasm] => D-Carnitine [periplasm] + L-Carnitine [cytosol]

205. Chromate transport via ABC system (periplasm)
   ATP [cytosol] + Chromate [periplasm] + H2O [cytosol] => ADP [cytosol] + Chromate [cytosol] + H+ [cytosol] + Phosphate [cytosol]
   Genes: k141_109_45 or k141_95_18

206. Chromate transport out via proton antiport (cytoplasm to periplasm)
   Chromate [cytosol] + H+ [periplasm] => Chromate [periplasm] + H+ [cytosol]
   Genes: k141_130_10 and k141_8_416

207. L-cysteine export via ABC system (cytoplasm to periplasm), EC 3.6.3.21
   ATP [cytosol] + L-Cysteine [cytosol] + H2O [cytosol] => ADP [cytosol] + L-Cysteine [periplasm] + H+ [cytosol] + Phosphate [cytosol]
   Genes: k141_81_19 or k141_98_61

208. L-cysteine uptake via ABC system (periplasm), EC 3.6.3.21
   ATP [cytosol] + L-Cysteine [periplasm] + H2O [cytosol] => ADP [cytosol] + L-Cysteine [cytosol] + H+ [cytosol] + Phosphate [cytosol]
   Genes: k141_65_69

209. D-arabinose transport via proton symport (periplasm)
   D Arabinose [periplasm] + H+ [periplasm] => D Arabinose [cytosol] + H+ [cytosol]
   Genes: k141_101_111 or k141_23_99

210. D-arabinose transport via proton antiport (periplasm)
   D Arabinose [cytosol] + H+ [periplasm] => D Arabinose [periplasm] + H+ [cytosol]
   Genes: k141_119_19

211. Glycine betaine transport via ABC system (periplasm)
   ATP [cytosol] + Glycine betaine [periplasm] + H2O [cytosol] => ADP [cytosol] + Glycine betaine [cytosol] + H+ [cytosol] + Phosphate [cytosol]
   Genes: k141_83_13 or (k141_83_13 and k141_83_14) or (k141_83_13 and k141_83_14 and k141_83_15)

212. Glycine betaine transport via proton antiport (periplasm)
   Glycine betaine [cytosol] + H+ [periplasm] => Glycine betaine [periplasm] + H+ [cytosol]

213. Glycine transport in via sodium symport (periplasm)
   Glycine [periplasm] + Sodium [periplasm] => Glycine [cytosol] + Sodium [cytosol]
   Genes: k141_13_43

214. Glycine transport via facillitated diffusion
   Glycine [cytosol] <=> Glycine [periplasm]
   Genes: k141_104_58

215. Guanosine transport in via proton symport (periplasm)
   Guanosine [periplasm] + H+ [periplasm] => Guanosine [cytosol] + H+ [cytosol]
   Genes: k141_67_7

216. Guanosine transport out via proton antiport (periplasm)
   Guanosine [cytosol] + H+ [periplasm] => Guanosine [periplasm] + H+ [cytosol]
   Genes: k141_100_89

217. Inosine transport in via proton symport (periplasm)
   H+ [periplasm] + Inosine [periplasm] => H+ [cytosol] + Inosine [cytosol]
   Genes: k141_67_7

218. Inosine transport out via proton antiport (perisplasm)
   H+ [periplasm] + Inosine [cytosol] => H+ [cytosol] + Inosine [periplasm]
   Genes: k141_100_89

219. Melibiose transport in via symport (periplasm)
   H+ [periplasm] + Melibiose [periplasm] => H+ [cytosol] + Melibiose [cytosol]
   Genes: k141_8_220

220. Melibiose transport in via antiport (periplasm)
   H+ [periplasm] + Melibiose [cytosol] => H+ [cytosol] + Melibiose [periplasm]
   Genes: k141_119_19

221. Manganese transport in via permease (no H+)
   Manganese [cytosol] => Manganese [periplasm]
   Genes: k141_69_113

222. Manganese (Mn+2) transport in via proton symport (periplasm)
   H+ [periplasm] + Manganese [periplasm] => H+ [cytosol] + Manganese [cytosol]
   Genes: k141_119_163 or k141_98_239

223. Protoheme transport via ABC system  periplasm to cytosol
   ATP [cytosol] + H2O [cytosol] + Protoheme [periplasm] => ADP [cytosol] + H+ [cytosol] + Protoheme [cytosol] + Phosphate [cytosol]
   Genes: k141_101_311 and k141_127_319

224. Protoheme transport via ABC system (periplasm), EC 3.6.3.41
   ATP [cytosol] + H2O [cytosol] + Protoheme [cytosol] => ADP [cytosol] + H+ [cytosol] + Protoheme [periplasm] + Phosphate [cytosol]
   Genes: k141_130_81

225. Spermidine transport via ABC system (periplasm), EC 3.6.3.31
   ATP [cytosol] + H2O [cytosol] + Spermidine [periplasm] => ADP [cytosol] + H+ [cytosol] + Phosphate [cytosol] + Spermidine [cytosol]
   Genes: k141_98_11 or (k141_98_11 and k141_98_12) or (k141_98_11 and k141_98_12 and k141_98_13)

226. Spermidine transport out via proton antiport (periplasm)
   H+ [periplasm] + Spermidine [cytosol] => H+ [cytosol] + Spermidine [periplasm]

Subsystem: Transport, Inner Membrane